Ascorbate and aldarate metabolism in Escherichia coli O104 H4 str 11 3677
Subsystem of AGORA2 Escherichia coli O104 H4 str 11 3677, a genome-scale metabolic model of Escherichia coli O104 H4 str 11 3677, version 2.01. It holds 8 reactions and 10 genes.

reaction | equation | compartment | EC | gene rule | PMID
2DDPENTHL: 2-Dehydro-3-deoxy-L-arabinonate hydro-lyase | 2-Dehydro-3-deoxy-L-pentonate → 2,5-Dioxopentanoate + H2O | cytosol | 4.2.1.43 | EUFG_RS11835 or WP_000048190.1 | -
ASCBPL: L-ascorbate 6-phosphate lactonase | L-ascorbate-6-phosphate + H2O → 3-keto-L-gulonate-6-phosphate + H+ | cytosol | 3.1.1.- | EUFG_RS24745 | -
GALCTD: galactarate dehydratase | D-Galactarate → 5-Dehydro-4-deoxy-D-glucarate + H2O | cytosol | 4.2.1.42 | EUFG_RS06195 or (EUFG_RS02575 or WP_001226604.1) | -
GLCRAL: 5-dehydro-4-deoxyglucarate aldolase | 5-Dehydro-4-deoxy-D-glucarate → 2-Hydroxy-3-oxopropanoate + Pyruvate | cytosol | 4.1.2.20 | EUFG_RS06205 | -
2DH3DGLCA: 2-dehydro-3-deoxyglucarate aldolase (EC 4.1.2.20) | 2-Hydroxy-3-oxopropanoate + Pyruvate ⇌ 2-Dehydro-3-deoxy-D-glucarate | cytosol | 4.1.2.20 | EUFG_RS06205 | -
GLCRD: glucarate dehydratase | D-glucarate(2-) → 5-Dehydro-4-deoxy-D-glucarate + H2O | cytosol | 4.2.1.40 | EUFG_RS08285 or WP_000098237.1 | -
GLCRHL: D-glucarate hydro-lyase | D-glucarate(2-) → 2-Dehydro-3-deoxy-D-glucarate + H2O | cytosol | 4.2.1.40 | WP_000098237.1 or EUFG_RS08285 | -
LGCN14LACH: L-Gulono-1,4-lactone lactonohydrolase | L-gulono-1,4-lactone + H2O ⇌ L-gulonate + H+ | cytosol | - | WP_000635545.1 | -